One subsystem of AGORA2 Acinetobacter baumannii Naval 78, a genome-scale metabolic model of Acinetobacter baumannii Naval 78, version 2.01: 10 reactions and 9 genes.

1. Erythrose 4-phosphate dehydrogenase, EC 1.2.1.72
   D-Erythrose 4-phosphate + H2O + NAD+ <-> 4-Phospho-D-erythronate + 2 H+ + NADH  (cytosol)
   Genes: 903936.3.774.peg

2. Erythronate 4-phosphate (4per) dehydrogenase, EC 1.1.1.290
   4-Phospho-D-erythronate + NAD+ <-> H+ + NADH + 2-Oxo-3-hydroxy-4-phosphobutanoate  (cytosol)
   Genes: 903936.3.3020_4.peg or 903936.3.970_3.peg

3. O-Phospho-4-hydroxy-L-threonine:2-oxoglutarate aminotransferase, EC 2.6.1.52
   L-glutamate + 2-Oxo-3-hydroxy-4-phosphobutanoate <-> 2-Oxoglutarate + O-Phospho-4-hydroxy-L-threonine  (cytosol)
   Genes: 903936.3.947.peg

4. 4-Hydroxy-L-threonine synthase, EC 4.2.3.1
   H2O + O-Phospho-4-hydroxy-L-threonine -> 4-Hydroxy-L-threonine + phosphate  (cytosol)
   Genes: ACINNAV78_RS10905

5. NAD-dependent threonine 4-phosphate dehydrogenase, EC 1.1.1.262
   NAD+ + O-Phospho-4-hydroxy-L-threonine <-> 2-Amino-3-oxo-4-phosphonooxybutyrate + H+ + NADH  (cytosol)
   Genes: 903936.3.2944_6.peg

6. pyridoxine 5-phosphate synthase, EC 2.6.99.2
   3-Amino-2-oxopropyl phosphate + 1-deoxy-D-xylulose 5-phosphate -> 2 H2O + H+ + Pyridoxine 5-phosphate + phosphate  (cytosol)
   Genes: 903936.3.878.peg

7. Pyridoxine 5-Phosphate Oxidase, EC 1.4.3.5
   O2 + Pyridoxine 5-phosphate -> Hydrogen peroxide + Pyridoxal 5-phosphate  (cytosol)
   Genes: 903936.3.3507.peg

8. pyridoxine 5-phosphate oxidase (anaerboic, EC 1.4.3.5
   NAD+ + Pyridoxine 5-phosphate -> H+ + NADH + Pyridoxal 5-phosphate  (cytosol)

9. Pyridoxine biosynthesis glutamine amidotransferase, EC 2.4.2.-
   Glyceraldehyde 3-phosphate + L-glutamine + D-ribulose 5-phosphate(2-) -> L-glutamate + 3 H2O + H+ + phosphate + Pyridoxal 5-phosphate  (cytosol)

10. Pyridoxamine 5-Phosphate Oxidase, EC 1.4.3.5
   H2O + O2 + Pyridoxamine 5-phosphate -> Hydrogen peroxide + Ammonium + Pyridoxal 5-phosphate  (cytosol)
   Genes: ACINNAV78_RS22235

Genes: ACINNAV78_RS10905, 903936.3.774.peg, 903936.3.947.peg, 903936.3.3507.peg, 903936.3.878.peg, 903936.3.3020_4.peg, 903936.3.970_3.peg, 903936.3.2944_6.peg, ACINNAV78_RS22235

Subsystem: Vitamin B6 metabolism